One subsystem of AGORA2 Salmonella enterica subsp enterica serovar Paratyphi A str JX05 19, a genome-scale metabolic model of Salmonella enterica subsp enterica serovar Paratyphi A str JX05 19, version 2.01: 16 reactions and 17 genes.

- D-ribulose 5-phosphate(2-) <=> D-Arabinose 5-phosphate in the cytosol. arabinose-5-phosphate isomerase (EC 5.3.1.13), encoded by JXSPA_RS21280.
- D-Altronate => 2-Dehydro-3-deoxy-D-gluconate + Water in the cytosol. altronate hydrolase (EC 4.2.1.7), encoded by JXSPA_RS16240.
- 2-Dehydro-3-deoxy-D-gluconate + ATP => 2-Dehydro-3-deoxy-D-gluconate 6-phosphate + ADP + proton in the cytosol. 2-dehydro-3-deoxygluconokinase (EC 2.7.1.178, 2.7.1.45), encoded by JXSPA_RS22570.
- L-arabinose <=> L-Ribulose in the cytosol. L-arabinose isomerase (EC 5.3.1.4), encoded by JXSPA_RS07350.
- D-glucuronate <=> D-Fructuronate in the cytosol. glucuronate isomerase (D-glucuronate) (EC 5.3.1.12), encoded by JXSPA_RS20445.
- D-Mannonate + Nicotinamide adenine dinucleotide <=> D-Fructuronate + proton + Nicotinamide adenine dinucleotide - reduced in the cytosol. Mannonate oxidoreductase (EC 1.1.1.57), encoded by JXSPA_RS20440 or JXSPA_RS12900.
- D-Galacturonate <=> D-Tagaturonate in the cytosol. glucuronate isomerase (D-galacturonate) (EC 5.3.1.12), encoded by JXSPA_RS20445.
- 3-keto-L-gulonate-6-phosphate + proton => Carbon dioxide + L-Xylulose 5-phosphate in the cytosol. 3-keto-L-gulonate 6-phosphate decarboxylase (EC 4.1.1.85), encoded by JXSPA_RS25950.
- L-Ribulose 5-phosphate <=> L-Xylulose 5-phosphate in the cytosol. L-ribulose-5-phosphate 3-epimerase (EC 5.1.3.22, 5.-.-.-), encoded by 1072570.3.1269_38.peg or 1072570.3.3486_38.peg or 1072570.3.4145_38.peg.
- proton + (R)-lactaldehyde + Nicotinamide adenine dinucleotide phosphate - reduced <=> (R)-propane-1,2-diol + Nicotinamide adenine dinucleotide phosphate in the cytosol. Lacaldehyde reductase (R-propane-1,2-diol forming), NADPH (EC 1.1.1.21), encoded by JXSPA_RS10560.
- D-Mannonate => 2-Dehydro-3-deoxy-D-gluconate + Water in the cytosol. D-mannonate hydrolyase (EC 4.2.1.8), encoded by JXSPA_RS20435.
- L-Ribulose 5-phosphate <=> D-xylulose 5-phosphate(2-) in the cytosol. L-ribulose-phosphate 4-epimerase (EC 5.1.3.4), encoded by JXSPA_RS07345.
- ATP + L-xylulose <=> ADP + proton + L-Xylulose 1-phosphate in the cytosol. Rhamnulokinase (EC 2.7.1.5), encoded by JXSPA_RS24385.
- aldehydo-D-xylose <=> D-xylulose in the cytosol. xylose isomerase (EC 5.3.1.5), encoded by JXSPA_RS0106430.
- 3-dehydro-L-gulonate + Nicotinamide adenine dinucleotide phosphate <=> (4R,5S)-4,5,6-trihydroxy-2,3-dioxohexanoate + proton + Nicotinamide adenine dinucleotide phosphate - reduced in the cytosol. 3-Dehydro-L-gulonate:NAD+ 2-oxidoreductase (EC 1.1.1.130), encoded by JXSPA_RS22790.
- (4R,5S)-4,5,6-trihydroxy-2,3-dioxohexanoate + proton + Nicotinamide adenine dinucleotide - reduced => 3-dehydro-L-gulonate + Nicotinamide adenine dinucleotide in the cytosol. 2,3 dioxo-L-gulonate reductase (EC 1.1.1.-), encoded by JXSPA_RS22790.

Genes: JXSPA_RS22790, JXSPA_RS21280, JXSPA_RS16240, JXSPA_RS07350, JXSPA_RS22570, JXSPA_RS20445, JXSPA_RS25950, JXSPA_RS10560, JXSPA_RS20440, JXSPA_RS12900, JXSPA_RS20435, 1072570.3.1269_38.peg, 1072570.3.3486_38.peg, 1072570.3.4145_38.peg, JXSPA_RS07345, JXSPA_RS24385, JXSPA_RS0106430

Subsystem: Pentose and glucuronate interconversions